AGORA2 Shigella flexneri 2850 71: Glutathione metabolism
Organism: Shigella flexneri 2850 71
8 reactions and 12 genes.

reaction | equation | compartment | EC | gene rule | PMID
5GLUP5T1: (5-Glutamyl)-peptide:amino-acid 5-glutamyltransferase | L-3-Cyanoalanine + L-glutamate + H+ <-> gamma-Glutamyl-beta-cyanoalanine + H2O | cytosol | 2.3.2.2 | BE84_RS23715 | -
5GLUP5T2: (5-Glutamyl)-peptide:amino-acid 5-glutamyltransferase | L-3-Cyanoalanine + L-glutamate + 2 H+ -> gamma-Glutamyl-3-aminopropiononitrile + CO2 + H2O | cytosol | 2.3.2.2 | BE84_RS23715 | -
AMPTASECG: Alanyl Aminopeptidase (Cys-Gly) | L-cysteinylglycine + H2O -> L-cysteine + Glycine | cytosol | 3.4.11.1, 3.4.11.2, 3.4.11.23, 3.4.13.-, 3.4.13.18 | BE84_RS01230 or BE84_RS24520 or BE84_RS05400 or BE84_RS01670 or BE84_RS04705 or BE84_RS14940 or (BE84_RS20190 or BE84_RS04705) | -
GLUCYS: Gamma-Glutamylcysteine Synthetase | ATP + L-cysteine + L-glutamate -> ADP + gamma-L-Glutamyl-L-cysteine + H+ + phosphate | cytosol | 6.3.2.2 | BE84_RS16040 | -
GTHS: Glutathione Synthetase | ATP + gamma-L-Glutamyl-L-cysteine + Glycine -> ADP + Reduced glutathione + H+ + phosphate | cytosol | 6.3.2.3 | BE84_RS17360 | -
GTHP: Glutathione Peroxidase | 2 Reduced glutathione + Hydrogen peroxide -> Oxidized glutathione + 2 H2O | cytosol | 1.11.1.9 | BE84_RS09010 | -
GTHRD: glutathione disulfide reductase | 2 Reduced glutathione + NADP+ <-> Oxidized glutathione + H+ + NADPH | cytosol | 1.8.1.7 | BE84_RS23340 | -
GGTA: Gamma-glutamyltransferase | L-cysteinylglycine + L-glutamate -> Reduced glutathione + H2O | cytosol | 2.3.2.2 | BE84_RS23715 | -